A KEGG organism pathway
Organism: Pectobacterium parmentieri WPP163 (Prokaryotes > Bacteria > Enterobacteria > Pectobacterium)
Projected from a reference pathway through KEGG orthologs, so not all of it need apply to this organism.

Reaction sequence 1
1) L-Glutamate => N-Acetyl-L-glutamate. Acetyl-CoA + L-Glutamate <=> CoA + N-Acetyl-L-glutamate (R00259, EC 2.3.1.1). Catalysed by amino-acid N-acetyltransferase: Pecwa_3385.
2) N-Acetyl-L-glutamate => N-Acetyl-L-glutamate 5-phosphate. ATP + N-Acetyl-L-glutamate <=> ADP + N-Acetyl-L-glutamate 5-phosphate (R02649, EC 2.7.2.8). Catalysed by acetylglutamate kinase: Pecwa_4250.
3) N-Acetyl-L-glutamate 5-phosphate => N-Acetyl-L-glutamate 5-semialdehyde. N-Acetyl-L-glutamate 5-semialdehyde + Orthophosphate + NADP+ <=> N-Acetyl-L-glutamate 5-phosphate + NADPH + H+ (R03443, EC 1.2.1.38). Catalysed by N-acetyl-gamma-glutamyl-phosphate reductase: Pecwa_4251.
4) N-Acetyl-L-glutamate 5-semialdehyde => N-Acetylornithine. N-Acetylornithine + 2-Oxoglutarate <=> N-Acetyl-L-glutamate 5-semialdehyde + L-Glutamate (R02283, EC 2.6.1.11). Catalysed by acetylornithine/N-succinyldiaminopimelate aminotransferase: Pecwa_4033.
5) N-Acetylornithine => L-Ornithine. N-Acetylornithine + H2O <=> Acetate + L-Ornithine (R00669, EC 3.5.1.16). Catalysed by acetylornithine deacetylase: Pecwa_4252.

Reaction sequence 2
1) Carbamoyl phosphate + L-Ornithine => L-Citrulline. Carbamoyl phosphate + L-Ornithine <=> Orthophosphate + L-Citrulline (R01398, EC 2.1.3.3). Catalysed by ornithine carbamoyltransferase: Pecwa_0425.
2) L-Citrulline + L-Aspartate => N-(L-Arginino)succinate. ATP + L-Citrulline + L-Aspartate <=> AMP + Diphosphate + N-(L-Arginino)succinate (R01954, EC 6.3.4.5). Catalysed by argininosuccinate synthase: Pecwa_4430.
3) N-(L-Arginino)succinate => L-Arginine + Fumarate. N-(L-Arginino)succinate <=> Fumarate + L-Arginine (R01086, EC 4.3.2.1). Catalysed by argininosuccinate lyase: Pecwa_4249.

Reaction sequence 3 (genes listed for only part of it)
1) Ammonia => L-Glutamine. ATP + L-Glutamate + Ammonia <=> ADP + Orthophosphate + L-Glutamine (R00253, EC 6.3.1.2). Catalysed by glutamine synthetase: Pecwa_4503.
2) L-Glutamine => Carbamoyl phosphate. 2 ATP + L-Glutamine + HCO3- + H2O <=> 2 ADP + Orthophosphate + L-Glutamate + Carbamoyl phosphate (R00575, EC 6.3.5.5). Catalysed by carbamoyl-phosphate synthase large subunit: Pecwa_3840; carbamoyl-phosphate synthase small subunit: Pecwa_3841.
3) Carbamoyl phosphate => L-Citrulline. Reaction R01398 (Pecwa_0425), as in step 1 of reaction sequence 2.
4) L-Citrulline => N-(L-Arginino)succinate. Reaction R01954 (Pecwa_4430), as in step 2 of reaction sequence 2.
5) N-(L-Arginino)succinate => L-Arginine. Reaction R01086 (Pecwa_4249), as in step 3 of reaction sequence 2.
6) L-Arginine => CO2 + Ammonia. Reaction R13308. No gene is listed for this step.

Further reactions
N-Acetyl-L-citrulline => L-Citrulline. N-Acetyl-L-citrulline + H2O <=> Acetate + L-Citrulline (R09107, EC 3.5.1.16). Catalysed by acetylornithine deacetylase: Pecwa_4252.
L-Glutamate <=> Ammonia. L-Glutamate + NADP+ + H2O <=> 2-Oxoglutarate + Ammonia + NADPH + H+ (R00248, EC 1.4.1.4). Catalysed by glutamate dehydrogenase (NADP+): Pecwa_4483.
L-Glutamine => Ammonia. L-Glutamine + H2O <=> L-Glutamate + Ammonia (R00256, EC 6.3.5.5). Catalysed by carbamoyl-phosphate synthase large subunit: Pecwa_3840; carbamoyl-phosphate synthase small subunit: Pecwa_3841.
Urea <=> Urea-1-carboxylate. ATP + Urea + HCO3- <=> ADP + Orthophosphate + Urea-1-carboxylate (R00774, EC 6.3.4.6). Catalysed by urea/guanidine carboxylase: Pecwa_2502, Pecwa_2680.
Urea-1-carboxylate => CO2. Urea-1-carboxylate + H2O <=> 2 CO2 + 2 Ammonia (R00005, EC 3.5.1.54). Catalysed by allophanate hydrolase: Pecwa_2503.
2-Oxoglutarate => L-Glutamate. L-Alanine + 2-Oxoglutarate <=> Pyruvate + L-Glutamate (R00258, EC 2.6.1.2). Catalysed by alanine-synthesizing transaminase: Pecwa_1490.
2-Oxoglutarate => L-Glutamate. L-Aspartate + 2-Oxoglutarate <=> Oxaloacetate + L-Glutamate (R00355, EC 2.6.1.1). Catalysed by aspartate aminotransferase: Pecwa_2055.

Name of this pathway: Arginine biosynthesis - Pectobacterium parmentieri WPP163
KEGG pathway pwa00220
Class: Metabolism > Amino acid metabolism

Modules complete in this genome
Ornithine biosynthesis, glutamate => ornithine (M00028)
Arginine biosynthesis, ornithine => arginine (M00844)
